One carbon pool by folate in Saccharomonospora viridis (strain ATCC 15386 / DSM 43017 / JCM 3036 / NBRC 12207 / P101)
Subsystem of Path2Models BMID000000140287, a genome-scale metabolic model of Saccharomonospora viridis (strain ATCC 15386 / DSM 43017 / JCM 3036 / NBRC 12207 / P101). It holds 22 reactions and 34 genes.
The model assigns no subsystems; reactions are grouped by the KEGG pathway of their KEGG reaction, so a group may be only a fragment of its pathway. Arrows are two-way because the pipeline did not curate directions.

1. 5,10-methylenetetrahydrofolate,NADPH:dUMP C-methyltransferase, EC 2.1.1.148
   H(+) + (6R)-5,10-methylenetetrahydrofolate + dUMP + NADPH ⇌ dTMP + NADP(+) + (6S)-5,6,7,8-tetrahydrofolate  (intracellular)
   Genes: Svir_25280 or MetaCyc_GHAV_2515_MONOMER
   KEGG R06613

2. 5,10-Methylenetetrahydrofolate:dUMP C-methyltransferase, EC 2.1.1.45
   (6R)-5,10-methylenetetrahydrofolate + dUMP ⇌ dTMP + dihydrofolate(2-)  (intracellular)
   KEGG R02101

3. 5,6,7,8-tetrahydrofolate:NADP+ oxidoreductase, EC 1.5.1.3
   H(+) + dihydrofolate(2-) + NADPH ⇌ NADP(+) + (6S)-5,6,7,8-tetrahydrofolate  (intracellular)
   Genes: MetaCyc_GHAV_2622_MONOMER or MetaCyc_GHAV_3280_MONOMER
   KEGG R00939

4. 5-methyltetrahydrofolate:NADP+ oxidoreductase, EC 1.5.1.20, 1.7.99.5
   H(+) + (6R)-5,10-methylenetetrahydrofolate + NADPH ⇌ 5-methyltetrahydrofolate(2-) + NADP(+)  (intracellular)
   Genes: Svir_27000
   KEGG R01224

5. 5-Methyltetrahydrofolate:L-homocysteine S-methyltransferase, EC 2.1.1.13, 2.1.1.14
   L-methionine zwitterion + (6S)-5,6,7,8-tetrahydrofolate ⇌ homocysteine zwitterion + 5-methyltetrahydrofolate(2-)  (intracellular)
   Genes: Svir_27020 or Svir_36700 or Svir_37350 or MetaCyc_GHAV_2689_MONOMER
   KEGG R00946

6. 5-methyltetrahydrofolate:NAD+ oxidoreductase, EC 1.5.1.20
   H(+) + NADH(2-) + (6R)-5,10-methylenetetrahydrofolate ⇌ 5-methyltetrahydrofolate(2-) + NAD(+)  (intracellular)
   Genes: Svir_27000 or MetaCyc_GHAV_1165_MONOMER or MetaCyc_GHAV_2687_MONOMER
   KEGG R07168

7. 5-methyltetrahydrofolate:ferredoxin oxidoreductase, EC 1.5.7.1
   2 H(+) + 2 reduced ferredoxin + (6R)-5,10-methylenetetrahydrofolate ⇌ 2 oxidized ferredoxin + 5-methyltetrahydrofolate(2-)  (intracellular)
   Genes: Svir_27000 or MetaCyc_GHAV_1165_MONOMER or MetaCyc_GHAV_2687_MONOMER
   KEGG R01217

8. Trimethylsulfonium:tetrahydrofolate N-methyltransferase, EC 2.1.1.19
   H(+) + 5-methyltetrahydrofolate(2-) + dimethyl sulfide ⇌ trimethylsulfonium + (6S)-5,6,7,8-tetrahydrofolate  (intracellular)
   KEGG R02573

9. 10-Formyltetrahydrofolate:5'-phosphoribosylglycinamide formyltransferase, EC 2.1.2.2
   H(+) + N(2)-formyl-N(1)-(5-phospho-D-ribosyl)glycinamide(2-) + (6S)-5,6,7,8-tetrahydrofolate ⇌ 10-formyltetrahydrofolate(2-) + N(1)-(5-phospho-D-ribosyl)glycinamide(1-)  (intracellular)
   Genes: Svir_04960 or Svir_04970 or MetaCyc_GHAV_496_MONOMER
   KEGG R04325

10. 10-Formyltetrahydrofolate:5'-phosphoribosyl-5-amino-4-imidazolecarboxamide formyltransferase, EC 2.1.2.3
   10-formyltetrahydrofolate(2-) + 5-amino-1-(5-phospho-D-ribosyl)imidazole-4-carboxamide(2-) ⇌ 5-formamido-1-(5-phospho-D-ribosyl)imidazole-4-carboxamide(2-) + (6S)-5,6,7,8-tetrahydrofolate  (intracellular)
   Genes: Svir_04970 or Svir_04960 or MetaCyc_GHAV_497_MONOMER
   KEGG R04560

11. 5,10-Methylenetetrahydrofolate:glycine hydroxymethyltransferase, EC 2.1.2.1
   (6R)-5,10-methylenetetrahydrofolate + H2O + glycine ⇌ L-serine + (6S)-5,6,7,8-tetrahydrofolate  (intracellular)
   Genes: Svir_13350 or Svir_18800 or Svir_13330 or MetaCyc_GHAV_3792_MONOMER or MetaCyc_GHAV_1333_MONOMER or MetaCyc_GHAV_1870_MONOMER
   KEGG R00945

12. S-aminomethyldihydrolipoylprotein:(6S)-tetrahydrofolate aminomethyltransferase (ammonia-forming), EC 2.1.2.10
   NH4(+) + dihydrolipoylprotein + (6R)-5,10-methylenetetrahydrofolate ⇌ (6S)-5,6,7,8-tetrahydrofolate + S(8)-aminomethyldihydrolipoylprotein  (intracellular)
   Genes: Svir_13330 or Svir_13350 or Svir_18800
   KEGG R04125

13. 10-Formyltetrahydrofolate amidohydrolase, EC 3.5.1.10
   H2O + 10-formyltetrahydrofolate(2-) ⇌ H(+) + formate + (6S)-5,6,7,8-tetrahydrofolate  (intracellular)
   Genes: Svir_02600 or Svir_11670 or Svir_18880 or MetaCyc_GHAV_260_MONOMER or MetaCyc_GHAV_1166_MONOMER or MetaCyc_GHAV_1878_MONOMER
   KEGG R00944

14. Formate:tetrahydrofolate ligase (ADP-forming), EC 3.5.4.9, 6.3.4.3
   ATP + formate + (6S)-5,6,7,8-tetrahydrofolate ⇌ 10-formyltetrahydrofolate(2-) + ADP + phosphate  (intracellular)
   Genes: Svir_04960 or Svir_04970 or MetaCyc_GHAV_1167_MONOMER
   KEGG R00943

15. 5,10-Methenyltetrahydrofolate 5-hydrolase (decyclizing), EC 3.5.4.9, 6.3.4.3
   H2O + (6R)-5,10-methenyltetrahydrofolate ⇌ H(+) + 10-formyltetrahydrofolate(2-)  (intracellular)
   Genes: Svir_05000 or Svir_11680 or MetaCyc_GHAV_1167_MONOMER
   KEGG R01655

16. 10-Formyltetrahydrofolate:L-methionyl-tRNA N-formyltransferase, EC 2.1.2.9
   (6S)-5,6,7,8-tetrahydrofolate + N-formylmethionyl-tRNA(fMet) ⇌ 10-formyltetrahydrofolate(2-) + Met-tRNA(Met)  (intracellular)
   Genes: Svir_02540 or Svir_15680
   KEGG R03940

17. R04326, EC 2.1.2.2
   H2O + N(1)-(5-phospho-D-ribosyl)glycinamide(1-) + (6R)-5,10-methenyltetrahydrofolate ⇌ 2 H(+) + N(2)-formyl-N(1)-(5-phospho-D-ribosyl)glycinamide(2-) + (6S)-5,6,7,8-tetrahydrofolate  (intracellular)
   Genes: Svir_04960
   KEGG R04326

18. 5,10-Methylenetetrahydrofolate:D-alanine 2-hydroxymethyltransferase, EC 2.1.2.7
   D-alanine zwitterion + (6R)-5,10-methylenetetrahydrofolate + H2O ⇌ 2-methylserine zwitterion + (6S)-5,6,7,8-tetrahydrofolate  (intracellular)
   Genes: Svir_13330 or Svir_13350 or Svir_18800
   KEGG R01225

19. 5,10-methylenetetrahydrofolate:NAD+ oxidoreductase, EC 1.5.1.15, 1.5.1.5
   (6R)-5,10-methylenetetrahydrofolate + NAD(+) ⇌ NADH(2-) + (6R)-5,10-methenyltetrahydrofolate  (intracellular)
   Genes: Svir_05000 or Svir_11680 or MetaCyc_GHAV_1167_MONOMER
   KEGG R01218

20. 5,10-methylenetetrahydrofolate:NADP+ oxidoreductase, EC 1.5.1.5
   (6R)-5,10-methylenetetrahydrofolate + NADP(+) ⇌ (6R)-5,10-methenyltetrahydrofolate + NADPH  (intracellular)
   Genes: Svir_05000 or Svir_11680 or MetaCyc_GHAV_500_MONOMER
   KEGG R01220

21. 5-Formyltetrahydrofolate cyclo-ligase (ADP-forming), EC 6.3.3.2
   H(+) + ATP + 5-Formyltetrahydrofolate ⇌ H(+) + (6R)-5,10-methenyltetrahydrofolate + ADP + phosphate  (intracellular)
   Genes: Svir_01930
   KEGG R02301

22. S-Aminomethyldihydrolipoylprotein:(6S)-tetrahydrofolate aminomethyltransferase (ammonia-forming), EC 2.1.2.10
   H2O + (6R)-5,10-methenyltetrahydrofolate ⇌ H(+) + 5-Formyltetrahydrofolate  (intracellular)
   Genes: Svir_13330
   KEGG R02300